Ralstonia solanacearum GMI1000 (ModelSEED/ProjectNotebooks), a genome-scale metabolic model of Ralstonia pseudosolanacearum GMI1000: subsystems with one or two reactions
The model file names no subsystems; reactions are grouped by the subsystem or pathway that their identifiers have in BiGG, VMH, KEGG or MetaCyc, so a group may be only a fragment of its pathway.

L-lysine biosynthesis I
1. L-Aspartate-4-semialdehyde hydro-lyase (adding pyruvate and (rxn01644), EC 4.2.1.52
   L-Aspartate4-semialdehyde + Pyruvate → H+ + Dihydrodipicolinate + 2 H2O  (cytosol)
   Genes: peg_2111 or peg_1145 or peg_665

enterobacterial common antigen biosynthesis
1. UDP-N-acetylglucosamine:undecaprenylphosphate N-acetylglucosamine -1-phosphate transferase (rxn08040), EC 2.7.8.33
   UDP-N-acetylglucosamine + Undecaprenylphosphate ⇌ UMP + Undecaprenyl diphospho N-acetyl-glucosamine  (cytosol)
   Genes: peg_689

Methane metabolism
1. D-Fructose-1,6-bisphosphate D-glyceraldehyde-3-phosphate-lyase (rxn00786), EC 4.1.2.13
   D-fructose-1,6-bisphosphate ⇌ Glyceraldehyde3-phosphate + Glycerone-phosphate  (cytosol)
   Genes: peg_573
2. D-Fructose-1,6-bisphosphate 1-phosphohydrolase (rxn00549), EC 3.1.3.11
   D-fructose-1,6-bisphosphate + H2O → Phosphate + H+ + D-fructose-6-phosphate  (cytosol)
   Genes: peg_2126

Carbon fixation in photosynthetic organisms
1. D-Fructose 6-phosphate:D-glyceraldehyde-3-phosphate glycolaldehyde (rxn00785), EC 2.2.1.1
   Glyceraldehyde3-phosphate + D-fructose-6-phosphate ⇌ D-Erythrose4-phosphate + D-Xylulose5-phosphate  (cytosol)
   Genes: peg_2750
2. Sedoheptulose 1,7-bisphosphate D-glyceraldehyde-3-phosphate-lyase (rxn01334), EC 4.1.2.-, 4.1.2.13
   Sedoheptulose 1,7-bisphosphate ⇌ Glycerone-phosphate + D-Erythrose4-phosphate  (cytosol)
   Genes: peg_573

Tropane, piperidine and pyridine alkaloid biosynthesis
1. 2-Aminoadipate 6-semialdehyde (rxn01664), EC 1.4.1.18
   2-Aminoadipate 6-semialdehyde → delta1-Piperideine-6-L-carboxylate + H+ + H2O  (cytosol)
   Genes: none (spontaneous)

rubber biosynthesis
1. Farnesyl diphosphate:Isopentenyl diphosphate farnesyl transferase (rxn03843), EC 2.5.1.-
   Farnesyldiphosphate + Isopentenyldiphosphate → trans,trans,cis-Geranylgeranyl diphosphate + PPi  (cytosol)
   Genes: peg_1408

Butanoate metabolism
1. (R)-Malate:NAD+ oxidoreductase (decarboxylating) (rxn00160), EC 1.1.1.83
   NAD + D-Malate → NADH + CO2 + Pyruvate  (cytosol)
   Genes: peg_4436 or peg_5120 or peg_5050
2. (R)-3-((R)-3-Hydroxybutanoyloxy)-butanoate hydroxybutanoylhydrolase (rxn00038), EC 3.1.1.22
   (R)-3-((R)-3-Hydroxybutanoyloxy)butanoate + H2O ⇌ 2 (R)-3-Hydroxybutanoate + H+  (cytosol)
   Genes: peg_1334

molybdenum cofactor biosynthesis
1. molybdate transport via ABC system (rxn05619), EC 3.6.3.29, 3.A.1.8.-
   ATP [cytosol] + H2O [cytosol] + Molybdate [extracellular space] → ADP [cytosol] + Phosphate [cytosol] + H+ [cytosol] + Molybdate [cytosol]
   Genes: peg_4584 or peg_4585 or peg_3546

Cyanoamino acid metabolism
1. (5-Glutamyl)-peptide:amino-acid 5-glutamyltransferase (rxn02791), EC 2.3.2.2
   L-Glutamate + L-3-Cyanoalanine ⇌ gamma-Glutamyl-beta-cyanoalanine + H2O  (cytosol)
   Genes: peg_2921 or peg_2501 or peg_3714

Lipid A-core biosynthesis (E. coli K-12)
1. heptosyltransferase I (LPS core synthesis) (rxn08710), EC 2.4.-.-
   ADP-L-glycero-D-manno-heptose + kdo2-lipid a ⇌ ADP + heptosyl-kdo2-lipidA  (cytosol)
   Genes: peg_692
2. heptosyltransferase II (LPS core synthesis) (rxn08711), EC 2.-.-.-
   heptosyl-kdo2-lipidA + ADP-L-glycero-D-manno-heptose ⇌ ADP + heptosyl-heptosyl-kdo2-lipidA  (cytosol)
   Genes: peg_4074 or peg_565

Biosynthesis of siderophore group nonribosomal peptides
1. Isochorismate pyruvate-hydrolase (rxn02177), EC 3.3.2.1
   Isochorismate + H2O → Pyruvate + 2,3-Dihydro-2,3-dihydroxybenzoate_C7H7O4  (cytosol)
   Genes: peg_2596 or peg_3878

Aminobenzoate degradation
1. 4-Nitrophenyl phosphate phosphohydrolase (rxn02166), EC 3.1.3.1, 3.1.3.2, 3.1.3.41
   4-Nitrophenyl phosphate + H2O → Phosphate + H+ + PNP  (cytosol)
   Genes: peg_98 and peg_97

aerobic respiration I (cytochrome c)
1. NADH dehydrogenase (ubiquinone-8 ) (rxn08975), EC 1.6.5.2, 1.6.5.3, 1.6.5.9
   Ubiquinone-8 + NADH + H+ → Ubiquinol-8 + NAD  (cytosol)
   Genes: peg_2229
2. succinate dehydrogenase (irreversible) (rxn09272), EC 1.3.5.1, 1.3.99.1
   Ubiquinone-8 + Succinate ⇌ Ubiquinol-8 + Fumarate  (cytosol)
   Genes: peg_1994 and peg_1993 and peg_1996 and peg_1995

Glycerolipid metabolism
1. D-Glyceraldehyde:NAD+ oxidoreductase (rxn01286), EC 1.2.1.3
   NAD + H2O + D-Glyceraldehyde ⇌ NADH + 2 H+ + Glycerate  (cytosol)
   Genes: peg_2110 or peg_2350 or peg_3128
2. ATP:glycerol 3-phosphotransferase (rxn00615), EC 2.7.1.30
   Glycerol + ATP ⇌ Glycerol-3-phosphate + ADP  (cytosol)
   Genes: peg_3052

TCA cycle VII (acetate-producers)
1. Malate dehydrogenase (ubiquinone 8 as acceptor) (rxn08900), EC 1.1.5.4, 1.1.99.16
   Ubiquinone-8 + L-Malate ⇌ Ubiquinol-8 + Oxaloacetate  (cytosol)
   Genes: peg_4254

ophiobolin F biosynthesis
1. GGTT (rxn05287), EC 2.5.1.81
   Geranylgeranyl diphosphate + Isopentenyldiphosphate → PPi + pendp  (cytosol)
   Genes: peg_2222 or peg_2823

glycerol-3-phosphate to cytochrome bo oxidase electron transfer
1. glycerol-3-phosphate dehydrogenase (ubiquinone-8) (rxn08556), EC 1.1.5.3, 1.1.99.5
   Glycerol-3-phosphate + Ubiquinone-8 → Ubiquinol-8 + Glycerone-phosphate  (cytosol)
   Genes: peg_3045
2. glycerol-3-phosphate dehydrogenase (demethylmenaquinone-8) (rxn08558), EC 1.1.5.3, 1.1.99.5
   Glycerol-3-phosphate + 2-Demethylmenaquinone 8 → 2-Demethylmenaquinol 8 + Glycerone-phosphate  (cytosol)
   Genes: peg_3045

superpathway of histidine, purine, and pyrimidine biosynthesis
1. dihydoorotic acid dehydrogenase (quinone8) (rxn08335), EC 1.3.3.1, 1.3.5.2
   Ubiquinone-8 + S-Dihydroorotate → Ubiquinol-8 + Orotate  (cytosol)
   Genes: peg_1619

superpathway of chorismate metabolism
1. 1,4-dihydroxy-2-naphthoate octaprenyltransferase (rxn08333), EC 2.5.1.74
   H+ + 1-4-Dihydroxy-2-naphthoate + Farnesylfarnesylgeraniol → CO2 + 2-Demethylmenaquinol 8 + PPi  (cytosol)
   Genes: INITIAL
2. GTP 7,8-8,9-dihydrolase (rxn00299), EC 3.5.4.16
   GTP + H2O → 7,8-Dihydroneopterin 3'-triphosphate + H+ + Formate  (cytosol)
   Genes: peg_2220 or peg_1387

trehalose biosynthesis I
1. UDPglucose:D-glucose-6-phosphate 1-alpha-D-glucosyltransferase (rxn00605), EC 2.4.1.15
   D-glucose-6-phosphate + UDP-glucose ⇌ UDP + Trehalose 6-phosphate  (cytosol)
   Genes: peg_4545 or peg_4171

pentose phosphate pathway (oxidative branch) I
1. D-Glucose-6-phosphate:NADP+ 1-oxoreductase (rxn00604), EC 1.1.1.363, 1.1.1.49
   D-glucose-6-phosphate + NADP ⇌ H+ + NADPH + 6-phospho-D-glucono-1-5-lactone  (cytosol)
   Genes: peg_4997

pyruvate fermentation to hexanol (engineered)
1. acyl-CoA dehydrogenase (hexanoyl-CoA) (rxn10010), EC 1.3.1.44
   NADH + H+ + (2E)-Hexenoyl-CoA → Hexanoyl-CoA + NAD  (cytosol)
   Genes: peg_3476 or peg_2044 or peg_274 or peg_537 or peg_279

superoxide radicals degradation
1. Superoxide:superoxide oxidoreductase (rxn00206), EC 1.15.1.1
   2 O2- → H2O2 + O2  (cytosol)
   Genes: peg_2526

long-chain fatty acid activation
1. fatty-acid--CoA ligase (octadecanoate) (rxn09449), EC 6.2.1.3
   CoA + ocdca + H+ + ATP → strcoa + AMP + PPi  (cytosol)
   Genes: peg_442 or peg_4227 or peg_2857
2. fatty-acid--CoA ligase (tetradecanoate) (rxn05736), EC 6.2.1.3
   CoA + H+ + ATP + Myristic acid → AMP + PPi + Myristoyl-CoA  (cytosol)
   Genes: peg_442 or peg_4227 or peg_2857

superpathway of phospholipid biosynthesis I (bacteria)
1. stearoyl-glycerol-3-phosphate O-acyltransferase (rxn10204), EC 2.3.1.15
   Glycerol-3-phosphate + strcoa → CoA + 1-octadecanoyl-sn-glycerol 3-phosphate  (cytosol)
   Genes: peg_2546 and peg_1049

superpathway of (Kdo)2-lipid A biosynthesis
1. D-Arabinose-5-phosphate ketol-isomerase (rxn01117), EC 5.3.1.13
   D-Arabinose5-phosphate ⇌ D-Ribulose5-phosphate  (cytosol)
   Genes: peg_413

arsenic detoxification (mammals)
1. arsenite transporter via uniport (rxn05507)
   Arsenite [cytosol] ⇌ Arsenite [extracellular space]
   Genes: peg_4242

Carbon fixation pathways in prokaryotes
1. Succinate:(acceptor) oxidoreductase (rxn00288), EC 1.3.99.1
   FAD + Succinate ⇌ FADH2 + Fumarate  (cytosol)
   Genes: peg_1994 and peg_1993 and peg_1996 and peg_1995

Butirosin and neomycin biosynthesis
1. FMNH2:NAD+ oxidoreductase (rxn03974), EC 1.5.1.-, 1.5.1.29, 1.5.1.39
   NADH + FMN + H+ → flavin_mononucleotide reduced_C17H22N4O9P + NAD  (cytosol)
   Genes: peg_1337
2. FMNH2:NADP+ oxidoreductase (rxn03975), EC 1.5.1.-, 1.5.1.29, 1.5.1.38
   FMN + H+ + NADPH → flavin_mononucleotide reduced_C17H22N4O9P + NADP  (cytosol)
   Genes: peg_1337

ATP biosynthesis
1. ATP synthase (four protons for one ATP) (rxn10042), EC 3.6.3.14, 7.1.2.2
   ADP [cytosol] + Phosphate [cytosol] + 4 H+ [extracellular space] ⇌ 3 H+ [cytosol] + ATP [cytosol] + H2O [cytosol]
   Genes: peg_3322 or peg_3314 or peg_3320 or peg_3321 or peg_3319 or peg_4250 or peg_3315 or peg_3316 or peg_3317 or peg_3318

(aminomethyl)phosphonate degradation
1. Pyrophosphate phosphohydrolase (rxn00001), EC 3.6.1.1
   H2O + PPi → 2 Phosphate + 2 H+  (cytosol)
   Genes: peg_2349

aminopropanol phosphate biosynthesis II
1. L-2-amino-3-oxobutanoate decarboxylation (spontaneous) (rxn02666)
   H+ + L-2-Amino-acetoacetate → CO2 + Aminoacetone  (cytosol)
   Genes: none (spontaneous)